One subsystem of ic_1306 (pascalaldo/bigg_models_data), a genome-scale metabolic model of an organism or community that the file does not name: 6 reactions and 9 genes.

1. glutaminase, EC 1.4.1.13, 1.4.7.1, 3.5.1.2
   H2O + L-Glutamine => Ammonium + L-Glutamate  (periplasm)
   Genes: c3543

2. glutamine synthetase, EC 6.3.1.2
   L-Glutamate + ATP + Ammonium => ADP + H+ + Phosphate + L-Glutamine  (cytosol)
   Genes: c4819

3. glutaminase, EC 1.4.1.13, 1.4.7.1, 3.5.1.2
   L-Glutamine + H2O => L-Glutamate + Ammonium  (cytosol)
   Genes: c2217 or c0605 or c1947

4. Glutamate Decarboxylase, EC 4.1.1.15
   L-Glutamate + H+ => 4-Aminobutanoate + CO2  (cytosol)
   Genes: c1922

5. glutamate dehydrogenase (NADP), EC 1.4.1.13, 1.4.1.3, 1.4.1.4
   H2O + L-Glutamate + NADP+ <=> 2-Oxoglutarate + H+ + NADPH + Ammonium  (cytosol)
   Genes: c2162

6. glutamate synthase (NADPH), EC 1.4.1.13
   2-Oxoglutarate + H+ + L-Glutamine + NADPH => 2 L-Glutamate + NADP+  (cytosol)
   Genes: c3973 and c3974

Genes: c4819, c1922, c2162, c2217, c0605, c1947, c3543, c3973, c3974

Subsystem: Glutamate Metabolism